A KEGG organism pathway
Organism: Cronobacter sakazakii ATCC 29544 (Prokaryotes > Bacteria > Enterobacteria > Cronobacter)
Genes are placed on KEGG's reference pathway by orthology. The organism may not use every step.

Interactions and regulation (reference wiring, genes placed by orthology):
* Orthophosphate is linked to CSK29544_04179 [phoR] (relation type not given).
* CSK29544_04179 [phoR] activates CSK29544_04180 [phoB] by phosphorylation.
* Nitrate/Nitrite is linked to CSK29544_02820 [narX] (relation type not given).
* CSK29544_02820 [narX] activates CSK29544_02819 [narL] by phosphorylation.
* CSK29544_02819 [narL] represses expression of CSK29544_01441 [frdA], CSK29544_01440 [frdB], CSK29544_01439 [frdC] and CSK29544_01438 [frdD].
* CSK29544_02819 [narL] induces expression of CSK29544_02822 [narG], CSK29544_02823 [narH], CSK29544_02824 [narJ] and CSK29544_02825 [narI].
* Magnesium cation is linked to CSK29544_03563 [phoQ] (relation type not given).
* CSK29544_03563 [phoQ] activates CSK29544_03562 [phoP] by phosphorylation.
* Polymyxin B is linked to CSK29544_03563 [phoQ] (relation type not given).
* Potassium cation is linked to CSK29544_01224 [envZ] (relation type not given).
* CSK29544_01224 [envZ] activates CSK29544_01223 [ompR] by phosphorylation.
* CSK29544_01223 [ompR] induces expression of CSK29544_02358 [ompC] and CSK29544_03721 [ompF].
* CSK29544_03242 [rstB] activates CSK29544_03239 [rstA] by phosphorylation.
* CSK29544_01047 [cpxA] activates CSK29544_01048 [cpxR] by phosphorylation.
* CSK29544_01048 [cpxR] induces expression of CSK29544_00104 [degP] and CSK29544_00487 [mzrA].
* CSK29544_00487 [mzrA] activates CSK29544_01224 [envZ].
* CSK29544_00272 [creC] activates CSK29544_00273 [creB] by phosphorylation.
* D-Glucose is linked to the complex of CSK29544_02352 [rcsC] + CSK29544_00070 [rcsF] (relation type not given).
* The complex of CSK29544_02352 [rcsC] + CSK29544_00070 [rcsF] activates CSK29544_02357 [rcsD] by phosphorylation.
* CSK29544_02357 [rcsD] activates the complex of CSK29544_02576 [rcsA] + CSK29544_02353 [rcsB] by phosphorylation.
* CSK29544_02624 [sdiA] activates CSK29544_02626 [uvrY].
* CSK29544_01817 [csrA] induces expression of CSK29544_01767 [barA].
* CSK29544_01767 [barA] activates CSK29544_02626 [uvrY] by phosphorylation.
* Fe3+ is linked to CSK29544_00551 [basS] (relation type not given).
* CSK29544_00551 [basS] activates CSK29544_00550 [basR] by phosphorylation.
* Copper is linked to CSK29544_3p0026 [cusS]/CSK29544_3p0043 [cusS] (relation type not given).
* CSK29544_3p0026 [cusS]/CSK29544_3p0043 [cusS] activates CSK29544_3p0027 [cusR]/CSK29544_3p0042 [cusR] by phosphorylation.
* CSK29544_3p0027 [cusR]/CSK29544_3p0042 [cusR] induces expression of CSK29544_3p0028 [cusC], CSK29544_3p0029 [cusF], CSK29544_3p0030 [cusB] and CSK29544_3p0031 [cusA].
* CSK29544_02461 [baeS] activates CSK29544_02460 [baeR] by phosphorylation.
* CSK29544_02460 [baeR] induces expression of CSK29544_02462 [mdtD] and CSK29544_01993 [acrD].
* CSK29544_02460 [baeR] represses expression of CSK29544_02465 [mdtA], CSK29544_02464 [mdtB] and CSK29544_02463 [mdtC].
* Potassium cation activates CSK29544_03939 [kdpD].
* CSK29544_03939 [kdpD] activates CSK29544_03940 [kdpE] by phosphorylation.
* CSK29544_03940 [kdpE] induces expression of CSK29544_03936 [kdpA], CSK29544_03937 [kdpB] and CSK29544_03938 [kdpC].
* Ubiquinone/Menaquinone/2-Demethylmenaquinone inhibits CSK29544_00578 [arcB].
* CSK29544_00578 [arcB] activates CSK29544_00270 [arcA] by phosphorylation.
* CSK29544_02341 [tctE] activates CSK29544_02340 [tctD] by phosphorylation.
* CSK29544_02340 [tctD] induces expression of CSK29544_02262 [tctA], CSK29544_02263 [tctB] and CSK29544_02264 [tctC].
* CSK29544_00101 [glnD] activates CSK29544_01918 [glnB].
* CSK29544_01918 [glnB] activates CSK29544_00975 [glnL].
* CSK29544_00975 [glnL] activates CSK29544_00974 [glnG] by phosphorylation.
* CSK29544_00974 [glnG] induces expression of CSK29544_00977 [glnA].
* Nitrogen is linked to CSK29544_00975 [glnL] (relation type not given).
* CSK29544_01915 [glrK] activates the complex of CSK29544_01917 [glrR] + CSK29544_00571 [rpoN] by phosphorylation.
* The complex of CSK29544_02652 [cheA] + CSK29544_00468 [aer] group (CSK29544_00468 [aer], CSK29544_03102 [tsr], CSK29544_00332 [tsr], CSK29544_01479 [tsr], CSK29544_01513 [tsr], CSK29544_02659 [tar], CSK29544_00467 [tar], CSK29544_01595 [tar], CSK29544_03169 [tar], CSK29544_02971 [trg], CSK29544_03483 [trg], CSK29544_03190 [trg], CSK29544_01466 [mcp], CSK29544_01807 [mcp], CSK29544_03558 [mcp], CSK29544_1p0004 [mcp], CSK29544_02809 [mcp], CSK29544_2p0001 [mcp], CSK29544_00768 [mcp], CSK29544_02447 [mcp]) + CSK29544_02653 [cheW] activates CSK29544_02663 [cheY], CSK29544_02662 [cheB] and CSK29544_03472 [cheV] by phosphorylation.
* CSK29544_02662 [cheB] inhibits CSK29544_00468 [aer] group by demethylation.
* CSK29544_02661 [cheR] activates CSK29544_00468 [aer] group by methylation.
* Citrate is linked to CSK29544_01574 [dpiB] (relation type not given).
* CSK29544_01574 [dpiB] activates CSK29544_01573 [dpiA] by phosphorylation.
* CSK29544_01573 [dpiA] induces expression of CSK29544_01577 [citC], CSK29544_01578 [citD], CSK29544_01579 [citE], CSK29544_01580 [citF], CSK29544_01581 [citX] and CSK29544_01582 [citG].
* CSK29544_03624 [flgM] inhibits CSK29544_02618 [fliA].

Genes:
* CSK29544_04179: phosphate regulon sensor protein PhoR [K07636; EC 2.7.13.3]
* CSK29544_04180: transcriptional regulator PhoB [K07657]
* CSK29544_00933: phosphate ABC transporter substrate-binding protein [K02040]
* CSK29544_03563: sensor protein PhoQ [K07637; EC 2.7.13.3]
* CSK29544_03562: DNA-binding transcriptional regulator PhoP [K07660]
* CSK29544_01224: osmolarity sensor protein [K07638; EC 2.7.13.3]
* CSK29544_01223: transcriptional regulator [K07659]
* CSK29544_02358: outer membrane porin protein C [K09475]
* CSK29544_03721: outer membrane protein F [K09476]
* CSK29544_01047: sensor protein CpxA [K07640; EC 2.7.13.3]
* CSK29544_01048: transcriptional regulator CpxR [K07662]
* CSK29544_00487: EnvZ/OmpR regulone moderator [K25864]
* CSK29544_03242: sensor protein RstB [K07639; EC 2.7.13.3]
* CSK29544_03239: DNA-binding transcriptional regulator RstA [K07661]
* CSK29544_00104: serine endoprotease [K04771; EC 3.4.21.107]
* CSK29544_00272: sensory histidine kinase [K07641; EC 2.7.13.3]
* CSK29544_00273: two-component response regulator CreB [K07663]
* CSK29544_02461: signal transduction histidine-protein kinase BaeS [K07642; EC 2.7.13.3]
* CSK29544_02460: DNA-binding transcriptional regulator BaeR [K07664]
* CSK29544_02465: multidrug efflux system subunit MdtA [K07799]
* CSK29544_02464: multidrug efflux system subunit MdtB [K07788]
* CSK29544_02463: multidrug efflux system subunit MdtC [K07789]
* CSK29544_02462: multidrug efflux system protein MdtE [K18326]
* CSK29544_01993: aminoglycoside/multidrug efflux system [K18324]
* CSK29544_00551: sensor protein basS/pmrB [K07643; EC 2.7.13.3]
* CSK29544_00550: transcription regulatory protein basR/pmrA [K07771]
* CSK29544_3p0026: sensor kinase CusS [K07644; EC 2.7.13.3]
* CSK29544_3p0043: sensor protein pcoS [K07644; EC 2.7.13.3]
* CSK29544_3p0027: DNA-binding transcriptional activator CusR [K07665]
* CSK29544_3p0042: transcriptional regulatory protein PcoR [K07665]
* CSK29544_3p0028: copper/silver efflux system outer membrane protein CusC [K07796]
* CSK29544_3p0029: periplasmic copper-binding protein CusF [K07810]
* CSK29544_3p0030: cation efflux system protein CusB [K07798]
* CSK29544_3p0031: cation efflux system protein CusA [K07787]
* CSK29544_02648: transcriptional activator FlhD [K02403]
* CSK29544_02649: transcriptional activator FlhC [K02402]
* CSK29544_02612: flagellin [K02406]
* CSK29544_03799: flagellin domain-containing protein [K02406]
* CSK29544_02618: flagellar biosynthesis sigma factor FliA [K02405]
* CSK29544_02650: flagellar motor protein MotA [K02556]
* CSK29544_03939: sensor protein kdpD [K07646; EC 2.7.13.3]
* CSK29544_03940: KDP operon transcriptional regulatory protein KdpE [K07667]
* CSK29544_03936: potassium-transporting ATPase subunit A [K01546]
* CSK29544_03937: potassium-transporting ATPase subunit B [K01547; EC 7.2.2.6]
* CSK29544_03938: potassium-transporting ATPase subunit C [K01548]
* CSK29544_00578: aerobic respiration control sensor protein ArcB [K07648; EC 2.7.13.3]
* CSK29544_00270: transcriptional regulator [K07773]
* CSK29544_02341: sensor histidine kinase TctE [K07649; EC 2.7.13.3]
* CSK29544_02340: DNA-binding response regulator TctD [K07774]
* CSK29544_02262: tricarboxylate transport protein TctA [K07793]
* CSK29544_02263: tricarboxylate transport protein TctB [K07794]
* CSK29544_02264: tricarboxylate transport protein TctB [K07795]
* CSK29544_00910: chromosomal replication initiation protein [K02313]
* CSK29544_02851: outer membrane protein FepA [K19611]
* CSK29544_04017: ferricenterobactin receptor FepA [K19611]
* CSK29544_01574: sensor kinase [K07700; EC 2.7.13.3]
* CSK29544_01573: putative transcriptional regulatory protein [K07702]
* CSK29544_01577: putative citrate lyase ligase [K01910; EC 6.2.1.22]
* CSK29544_01578: citrate lyase subunit gamma [K01646]
* CSK29544_01579: citrate lyase subunit beta [K01644; EC 4.1.3.34]
* CSK29544_01580: citrate lyase subunit alpha [K01643; EC 2.8.3.10]
* CSK29544_01581: apo-citrate lyase phosphoribosyl-dephospho-CoA transferase [K05964; EC 2.7.7.61]
* CSK29544_01582: 2-(5''-triphosphoribosyl)-3'-dephospho-CoA synthase [K05966; EC 2.4.2.52]
* CSK29544_02639: anaerobic C4-dicarboxylate transporter DcuB [K07792]
* CSK29544_04270: malate dehydrogenase [K00027; EC 1.1.1.38]
* CSK29544_02820: nitrate/nitrite sensor protein NarX [K07673; EC 2.7.13.3]
* CSK29544_02819: transcriptional regulator NarL [K07684]
* CSK29544_01994: transcriptional regulator NarP [K07685]
* CSK29544_02822: nitrate reductase I subunit alpha [K00370; EC 1.7.5.1, 1.7.99.-]
* CSK29544_02823: nitrate reductase I subunit beta [K00371; EC 1.7.5.1, 1.7.99.-]
* CSK29544_02825: nitrate reductase I subunit gamma [K00374; EC 1.7.5.1, 1.7.99.-]
* CSK29544_02824: nitrate reductase I subunit delta [K00373]
* CSK29544_01441: succinate dehydrogenase flavoprotein subunit [K00244; EC 1.3.5.1]
* CSK29544_01440: fumarate reductase iron-sulfur subunit [K00245; EC 1.3.5.1]
* CSK29544_01439: fumarate reductase subunit C [K00246]
* CSK29544_01438: fumarate reductase subunit D [K00247]
* CSK29544_00070: outer membrane lipoprotein [K06080]
* CSK29544_02352: sensor protein RcsC [K07677; EC 2.7.13.3]
* CSK29544_02357: phosphotransfer intermediate protein in two-component regulatory system with RcsBC [K07676; EC 2.7.13.3]
* CSK29544_02576: colanic acid capsular biosynthesis activation protein A [K07781]
* CSK29544_02353: transcriptional regulator RcsB [K07687]
* CSK29544_01767: hybrid sensory histidine kinase BarA [K07678; EC 2.7.13.3]
* CSK29544_02626: response regulator UvrY [K07689]
* CSK29544_02624: DNA-binding transcriptional regulator SdiA [K07782]
* CSK29544_01817: carbon storage regulator [K03563]
* CSK29544_03156: beta-lactamase [K01467; EC 3.5.2.6]
* CSK29544_02658: hypothetical protein [K27078]
* CSK29544_02655: hypothetical protein [K27078]
* CSK29544_02654: hypothetical protein [K27078]
* CSK29544_02656: type I pili usher pathway chaperone CsuC [K07346]
* CSK29544_01003: fimbrial assembly chaperone protein [K07346]
* CSK29544_02657: type I pili usher protein CsuD [K07347]
* CSK29544_03842: putative fimbrial chaperone [K07347]
* CSK29544_00764: pilus assembly protein [K07347]
* CSK29544_04082: fimbrial usher family protein [K07347]
* CSK29544_01002: fimbrial assembly protein [K07347]
* CSK29544_00101: protein-PII uridylyltransferase [K00990; EC 2.7.7.59]
* CSK29544_01918: nitrogen regulatory protein P-II 1 [K04751]
* CSK29544_00975: nitrogen regulation protein NR(II) [K07708; EC 2.7.13.3]
* CSK29544_00974: nitrogen regulation protein NR(I) [K07712]
* CSK29544_00977: glutamine synthetase [K01915; EC 6.3.1.2]
* CSK29544_01707: acetyl-CoA acetyltransferase [K00626; EC 2.3.1.9]
* CSK29544_01129: C4-dicarboxylate ABC transporter [K11103]
* CSK29544_00571: RNA polymerase factor sigma-54 [K03092]
* CSK29544_01915: putative sensory histidine kinase [K07711; EC 2.7.13.3]
* CSK29544_01917: putative response regulator YfhA [K07715]
* CSK29544_02661: chemotaxis protein CheR [K00575; EC 2.1.1.80]
* CSK29544_01466: methyl-accepting chemotaxis protein II [K03406]
* CSK29544_01807: methyl-accepting chemotaxis sensory transducer [K03406]
* CSK29544_03558: methyl-accepting chemotaxis sensory transducer [K03406]
* CSK29544_1p0004: hypothetical protein [K03406]
* CSK29544_02809: methyl-accepting chemotaxis citrate transducer [K03406]
* CSK29544_2p0001: methyl-accepting chemotaxis protein [K03406]
* CSK29544_00768: methyl-accepting chemotaxis protein [K03406]
* CSK29544_02447: methyl-accepting chemotaxis protein II [K03406]
* CSK29544_03102: methyl-accepting chemotaxis sensory transducer [K05874]
* CSK29544_00332: methyl-accepting chemotaxis protein [K05874]
* CSK29544_01479: methyl-accepting chemotaxis protein I [K05874]
* CSK29544_01513: methyl-accepting chemotaxis sensory transducer [K05874]
* CSK29544_02659: methyl-accepting chemotaxis protein II [K05875]
* CSK29544_00467: methyl-accepting chemotaxis sensory transducer [K05875]
* CSK29544_01595: hypothetical protein [K05875]
* CSK29544_03169: methyl-accepting chemotaxis sensory transducer [K05875]
* CSK29544_02971: methyl-accepting chemotaxis protein III [K05876]
* CSK29544_03483: methyl-accepting chemotaxis protein III [K05876]
* CSK29544_03190: hypothetical protein [K05876]
* CSK29544_00468: aerotaxis receptor [K03776]
* CSK29544_02653: chemotaxix protein CheW [K03408]
* CSK29544_02652: chemotaxix protein CheA [K03407; EC 2.7.13.3]
* CSK29544_02663: chemotaxis regulatory protein CheY [K03413]
* CSK29544_02662: chemotaxis-specific methylesterase [K03412; EC 3.1.1.61, 3.5.1.44]
* CSK29544_03472: chemotaxis protein CheV [K03415]
* CSK29544_03971: glutamate/aspartate transport ATP-binding protein GltL [K10004; EC 7.4.2.1]
* CSK29544_03970: glutamate/aspartate transporter permease GltK [K10002]
* CSK29544_03969: hypothetical protein [K10003]
* CSK29544_03968: glutamate and aspartate transporter subunit [K10001]
* CSK29544_01261: transcriptional regulator [K10914]
* CSK29544_02886: enoyl-CoA hydratase [K13816]
* CSK29544_03103: glutaminase [K01425; EC 3.5.1.2]
* CSK29544_04224: cytochrome bd ubiquinol oxidase subunit [K00425; EC 7.1.1.7]
* CSK29544_03908: cytochrome D ubiquinol oxidase subunit I [K00425; EC 7.1.1.7]
* CSK29544_03215: cytochrome bd-l oxidase subunit I [K00425; EC 7.1.1.7]
* CSK29544_04225: cytochrome d ubiquinol oxidase subunit II [K00426; EC 7.1.1.7]
* CSK29544_03907: cytochrome D ubiquinol oxidase subunit II [K00426; EC 7.1.1.7]
* CSK29544_03216: cytochrome D ubiquinol oxidase, subunit II 1 [K00426; EC 7.1.1.7]
* CSK29544_03906: cyd operon protein YbgT [K00424; EC 7.1.1.7]
* CSK29544_01636: outer membrane channel protein [K12340]
* CSK29544_02438: putative outer membrane efflux protein [K12340]
* CSK29544_02475: polysaccharide export protein Wza [K01991]
* CSK29544_02476: tyrosine phosphatase [K25307; EC 3.1.3.48]
* CSK29544_02477: tyrosine kinase [K16692; EC 2.7.10.3]
* CSK29544_00730: UDP-N-acetylglucosamine 2-epimerase [K01791; EC 5.1.3.14]
* CSK29544_00729: UDP-N-acetyl-D-mannosamine dehydrogenase [K02472; EC 1.1.1.336]
* CSK29544_03879: putative pectinesterase [K01051; EC 3.1.1.11]
* CSK29544_00421: RNA polymerase sigma factor [K23514]
* CSK29544_00422: fec operon regulator [K07165]
* CSK29544_03624: anti-sigma28 factor FlgM [K02398]

This pathway is Two-component system - Cronobacter sakazakii ATCC 29544.
KEGG pathway csj02020
Class: Environmental Information Processing > Signal transduction
